Biosynthesis of nucleotide sugars - Paenimyroides aestuarii
KEGG pathway paae01250
Organism: Paenimyroides aestuarii (Prokaryotes > Bacteria > Bacteroidota > Paenimyroides)
Projected from a reference pathway through KEGG orthologs, so not all of it need apply to this organism.
Class: Pathway map

## CMP-KDO biosynthesis, ribulose-5P => CMP-KDO (module M00063, complete in this genome)
1) D-Ribulose 5-phosphate => D-Arabinose 5-phosphate. D-Arabinose 5-phosphate <=> D-Ribulose 5-phosphate (R01530, EC 5.3.1.13). Catalysed by arabinose-5-phosphate isomerase: NPX36_14180.
2) D-Arabinose 5-phosphate => 3-Deoxy-D-manno-octulosonate 8-phosphate. 3-Deoxy-D-manno-octulosonate 8-phosphate + Orthophosphate <=> Phosphoenolpyruvate + D-Arabinose 5-phosphate + H2O (R03254, EC 2.5.1.55). Catalysed by 2-dehydro-3-deoxyphosphooctonate aldolase (KDO 8-P synthase): kdsA (NPX36_12650).
3) 3-Deoxy-D-manno-octulosonate 8-phosphate => 3-Deoxy-D-manno-octulosonate. 3-Deoxy-D-manno-octulosonate 8-phosphate + H2O <=> 3-Deoxy-D-manno-octulosonate + Orthophosphate (R03350, EC 3.1.3.45). Catalysed by 3-deoxy-D-manno-octulosonate 8-phosphate phosphatase (KDO 8-P phosphatase): NPX36_12715.
4) 3-Deoxy-D-manno-octulosonate => CMP-3-deoxy-D-manno-octulosonate. CTP + 3-Deoxy-D-manno-octulosonate <=> Diphosphate + CMP-3-deoxy-D-manno-octulosonate (R03351, EC 2.7.7.38). Catalysed by 3-deoxy-manno-octulosonate cytidylyltransferase (CMP-KDO synthetase): kdsB (NPX36_08450).

## dTDP-L-Rha biosynthesis, Glc-1P => dTDP-L-Rha (module M00793, complete in this genome)
1) D-Glucose 1-phosphate => dTDP-glucose. dTTP + D-Glucose 1-phosphate <=> Diphosphate + dTDP-glucose (R02328, EC 2.7.7.24). Catalysed by glucose-1-phosphate thymidylyltransferase: NPX36_05300, rfbA (NPX36_13270).
2) dTDP-glucose => dTDP-4-oxo-6-deoxy-D-glucose. dTDP-glucose <=> dTDP-4-oxo-6-deoxy-D-glucose + H2O (R06513, EC 4.2.1.46). Catalysed by dTDP-glucose 4,6-dehydratase: NPX36_05685, rfbB (NPX36_10795).
3) dTDP-4-oxo-6-deoxy-D-glucose <=> dTDP-4-dehydro-beta-L-rhamnose (R06514, EC 5.1.3.13). Catalysed by dTDP-4-dehydrorhamnose 3,5-epimerase: rfbC (NPX36_10800).
4) dTDP-4-dehydro-beta-L-rhamnose => dTDP-L-rhamnose. dTDP-L-rhamnose + NADP+ <=> dTDP-4-dehydro-beta-L-rhamnose + NADPH + H+ (R02777, EC 1.1.1.133). Catalysed by dTDP-4-dehydrorhamnose reductase: rfbD (NPX36_10805).

## GDP-Man biosynthesis, Fru-6P => GDP-Man (module M01000, complete in this genome)
1) D-Fructose 6-phosphate <=> D-Mannose 6-phosphate. D-Mannose 6-phosphate <=> D-Fructose 6-phosphate (R00772, EC 5.3.1.8). Catalysed by mannose-6-phosphate isomerase: NPX36_14095.
2) D-Mannose 6-phosphate <=> D-Mannose 1-phosphate (R01818, EC 5.4.2.8). Catalysed by phosphomannomutase: glmM (NPX36_12295).
3) D-Mannose 1-phosphate => GDP-mannose. GTP + D-Mannose 1-phosphate <=> Diphosphate + GDP-mannose (R00885, EC 2.7.7.13). Catalysed by mannose-1-phosphate guanylyltransferase: NPX36_07360.

## UDP-MurNAc biosynthesis, Fru-6P => UDP-MurNAc (module M00995, partly present)
1) D-Fructose 6-phosphate => D-Glucosamine 6-phosphate. L-Glutamine + D-Fructose 6-phosphate <=> L-Glutamate + D-Glucosamine 6-phosphate (R00768, EC 2.6.1.16). Catalysed by glutamine---fructose-6-phosphate transaminase (isomerizing): glmS (NPX36_05940).
2) D-Glucosamine 6-phosphate => alpha-D-Glucosamine 1-phosphate. Reaction R02060. No gene is listed for this step.
3) alpha-D-Glucosamine 1-phosphate => N-Acetyl-alpha-D-glucosamine 1-phosphate. Reaction R05332. No gene is listed for this step.
4) N-Acetyl-alpha-D-glucosamine 1-phosphate => UDP-N-acetyl-alpha-D-glucosamine. Reaction R00416. No gene is listed for this step.
5) UDP-N-acetyl-alpha-D-glucosamine => UDP-N-acetyl-3-(1-carboxyvinyl)-D-glucosamine. Phosphoenolpyruvate + UDP-N-acetyl-alpha-D-glucosamine <=> UDP-N-acetyl-3-(1-carboxyvinyl)-D-glucosamine + Orthophosphate (R00660, EC 2.5.1.7). Catalysed by UDP-N-acetylglucosamine 1-carboxyvinyltransferase: murA (NPX36_01000).
6) UDP-N-acetyl-3-(1-carboxyvinyl)-D-glucosamine => UDP-N-acetylmuramate. UDP-N-acetylmuramate + NAD+ <=> UDP-N-acetyl-3-(1-carboxyvinyl)-D-glucosamine + NADH + H+ (R03191, EC 1.3.1.98). Catalysed by UDP-N-acetylmuramate dehydrogenase: murB (NPX36_14285). Alternatively: UDP-N-acetylmuramate + NADP+ <=> UDP-N-acetyl-3-(1-carboxyvinyl)-D-glucosamine + NADPH + H+ (R03192, EC 1.3.1.98). Catalysed by UDP-N-acetylmuramate dehydrogenase: murB.

## CMP-Pse5Ac7Ac biosynthesis, UDP-GlcNAc => CMP-Pse5Ac7Ac (module M01007, partly present)
1) UDP-N-acetyl-alpha-D-glucosamine => UDP-2-acetamido-2,6-dideoxy-beta-L-arabino-hexos-4-ulose. UDP-N-acetyl-alpha-D-glucosamine <=> UDP-2-acetamido-2,6-dideoxy-beta-L-arabino-hexos-4-ulose + H2O (R09697, EC 4.2.1.115). Catalysed by UDP-N-acetylglucosamine 4,6-dehydratase: pseB (NPX36_13265).
2) UDP-2-acetamido-2,6-dideoxy-beta-L-arabino-hexos-4-ulose => UDP-4-amino-4,6-dideoxy-N-acetyl-beta-L-altrosamine. Reaction R09825. No gene is listed for this step.
3) UDP-4-amino-4,6-dideoxy-N-acetyl-beta-L-altrosamine => UDP-2,4-bis(acetamido)-2,4,6-trideoxy-beta-L-altropyranose. Reaction R09842. No gene is listed for this step.
4) UDP-2,4-bis(acetamido)-2,4,6-trideoxy-beta-L-altropyranose => 2,4-Bis(acetamido)-2,4,6-trideoxy-beta-L-altropyranose. Reaction R09834. No gene is listed for this step.
5) 2,4-Bis(acetamido)-2,4,6-trideoxy-beta-L-altropyranose => Pseudaminic acid. 2,4-Bis(acetamido)-2,4,6-trideoxy-beta-L-altropyranose + Phosphoenolpyruvate + H2O <=> Pseudaminic acid + Orthophosphate (R09841, EC 2.5.1.97). Catalysed by pseudaminic acid synthase: pseI (NPX36_13245).
6) Pseudaminic acid => CMP-pseudaminic acid. Pseudaminic acid + CTP <=> CMP-pseudaminic acid + Diphosphate (R09843, EC 2.7.7.81). Catalysed by pseudaminic acid cytidylyltransferase: pseF (NPX36_13255).

## UDP-GalNAcA biosynthesis, UDP-GlcNAc => UDP-GalNAcA (module M01036, partly present)
1) UDP-N-acetyl-alpha-D-glucosamine => UDP-N-acetyl-2-amino-2-deoxy-D-glucuronate. UDP-N-acetyl-alpha-D-glucosamine + 2 NAD+ + H2O <=> UDP-N-acetyl-2-amino-2-deoxy-D-glucuronate + 2 NADH + 2 H+ (R00421, EC 1.1.1.136). Catalysed by UDP-N-acetyl-D-glucosamine/UDP-N-acetyl-D-galactosamine dehydrogenase: NPX36_10780.
2) UDP-N-acetyl-2-amino-2-deoxy-D-glucuronate <=> UDP-N-acetyl-D-galactosaminuronic acid. Reaction R08706. No gene is listed for this step.
3) From the substrate of step 1: UDP-N-acetyl-alpha-D-glucosamine <=> UDP-N-acetyl-D-galactosamine. Reaction R00418. No gene is listed for this step.
4) UDP-N-acetyl-D-galactosamine => UDP-N-acetyl-D-galactosaminuronic acid. UDP-N-acetyl-D-galactosamine + 2 NAD+ + H2O <=> UDP-N-acetyl-D-galactosaminuronic acid + 2 NADH + 2 H+ (R06894, EC 1.1.1.-). Catalysed by UDP-N-acetyl-D-glucosamine/UDP-N-acetyl-D-galactosamine dehydrogenase: NPX36_10780.

## Further reactions
  1,6-Anhydro-N-acetyl-beta-muramate => N-Acetylmuramic acid 6-phosphate. ATP + 1,6-Anhydro-N-acetyl-beta-muramate + H2O <=> ADP + N-Acetylmuramic acid 6-phosphate (R12755, EC 2.7.1.170). Catalysed by anhydro-N-acetylmuramic acid kinase: NPX36_09365.
  alpha-D-Glucose 6-phosphate => D-Glucose 1-phosphate. D-Glucose 1-phosphate <=> alpha-D-Glucose 6-phosphate (R00959, EC 5.4.2.2). Catalysed by phosphoglucomutase: NPX36_10235.
  UDP-glucose => UDP-glucuronate. UDP-glucose + H2O + 2 NAD+ <=> UDP-glucuronate + 2 NADH + 2 H+ (R00286, EC 1.1.1.22). Catalysed by UDPglucose 6-dehydrogenase: NPX36_00660.
  UDP-glucose <=> UDP-alpha-D-galactose (R00291, EC 5.1.3.2). Catalysed by UDP-glucose 4-epimerase: galE (NPX36_10790).
  alpha-D-Glucose 6-phosphate <=> D-Fructose 6-phosphate (R13199, EC 5.3.1.9). Catalysed by glucose-6-phosphate isomerase: pgi (NPX36_04025).

## Modules complete in this genome
  CMP-KDO biosynthesis, ribulose-5P => CMP-KDO (M00063)
  dTDP-L-Rha biosynthesis, Glc-1P => dTDP-L-Rha (M00793)
  GDP-Man biosynthesis, Fru-6P => GDP-Man (M01000)
